Cardiolipin Biosynthesis CL(i-12:0/i-22:0/a-21:0/i-20:0) (SMP0054380, PW055288)

Organism: Homo sapiens
Category: Disease

Description:
Cardiolipin (CL) is an important component of the inner mitochondrial membrane where it constitutes about 20% of the total lipid composition. It is essential for the optimal function of numerous enzymes that are involved in mitochondrial energy metabolism. (Wikipedia) Cardiolipin biosynthesis occurs mainly in the mitochondria, but there also exists an alternative synthesis route for CDP-diacylglycerol that takes place in the endoplasmic reticulum. This second route may supplement this pathway. All membrane-localized enzymes are coloured dark green in the image. First, dihydroxyacetone phosphate (or glycerone phosphate) from glycolysis is used by the cytosolic enzyme glycerol-3-phosphate dehydrogenase [NAD(+)] to synthesize sn-glycerol 3-phosphate. Second, the mitochondrial outer membrane enzyme glycerol-3-phosphate acyltransferase esterifies an acyl-group to the sn-1 position of sn-glycerol 3-phosphate to form 1-acyl-sn-glycerol 3-phosphate (lysophosphatidic acid or LPA). Third, the enzyme 1-acyl-sn-glycerol-3-phosphate acyltransferase converts LPA into phosphatidic acid (PA or 1,2-diacyl-sn-glycerol 3-phosphate) by esterifying an acyl-group to the sn-2 position of the glycerol backbone. PA is then transferred to the inner mitochondrial membrane to continue cardiolipin synthesis. Fourth, magnesium-dependent phosphatidate cytidylyltransferase catalyzes the conversion of PA into CDP-diacylglycerol. Fifth, CDP-diacylglycerol--glycerol-3-phosphate 3-phosphatidyltransferase synthesizes phosphatidylglycerophosphate (PGP). Sixth, phosphatidylglycerophosphatase and protein-tyrosine phosphatase dephosphorylates PGP to form phosphatidylglycerol (PG). Last, cardiolipin synthase catalyzes the synthesis of cardiolipin by transferring a phosphatidyl group from a second CDP-diacylglycerol to PG. It requires a divalent metal cation cofactor. Newly synthesized cardiolipins undergo remodeling, a process carried out by the enzyme tafazzin. A mutated tafazzin gene disrupts this post-synthetic remodeling and causes Barth syndrome (BTHS), an X-linked human disease (PMID: 16973164). BTHS patients seem to lack acyl specificity and consequently, many potential cardiolipin species can exist (PMID: 16226238).

Reactions:
1. NADH + Dihydroxyacetone phosphate + Hydrogen Ion => NAD + Glycerol 3-phosphate; enzyme: Glycerol-3-phosphate dehydrogenase [NAD(+)], cytoplasmic (GPD1)
2. Isododecanoyl-CoA + Glycerol 3-phosphate => Coenzyme A + LPA(i-12:0/0:0); enzyme: Glycerol-3-phosphate acyltransferase 1, mitochondrial (GPAM)
3. LPA(i-12:0/0:0) + Isodocosanoyl-CoA => Coenzyme A + PA(i-12:0/i-22:0); enzyme: 1-acyl-sn-glycerol-3-phosphate acyltransferase epsilon (AGPAT5)
4. PA(i-12:0/i-22:0) + Cytidine triphosphate => CDP-DG(i-12:0/i-22:0) + Pyrophosphate; enzyme: Phosphatidate cytidylyltransferase 2 (CDS2); EC 2.7.7.41
5. CDP-DG(i-12:0/i-22:0) + Glycerol 3-phosphate => Cytidine monophosphate + PGP(i-12:0/i-22:0); enzyme: CDP-diacylglycerol--glycerol-3-phosphate 3-phosphatidyltransferase, mitochondrial (PGS1); EC 2.7.8.5
6. Water + PGP(i-12:0/i-22:0) => PG(i-12:0/i-22:0) + Phosphate; enzyme: Phosphatidylglycerophosphatase and protein-tyrosine phosphatase 1 (PTPMT1)
7. CDP-DG(a-21:0/i-20:0) + PG(i-12:0/i-22:0) => CL(i-12:0/i-22:0/a-21:0/i-20:0) + Cytidine monophosphate; enzyme: Cardiolipin synthase (CRLS1)

Linked pathways:
Glycolysis via Dihydroxyacetone phosphate

Proteins:
Phosphatidate cytidylyltransferase 2 (CDS2, O95674); Cardiolipin synthase (CRLS1, Q9UJA2); CDP-diacylglycerol--glycerol-3-phosphate 3-phosphatidyltransferase, mitochondrial (PGS1, Q32NB8); Glycerol-3-phosphate acyltransferase 1, mitochondrial (GPAM, Q9HCL2); Glycerol-3-phosphate dehydrogenase [NAD(+)], cytoplasmic (GPD1, P21695); Phosphatidylglycerophosphatase and protein-tyrosine phosphatase 1 (PTPMT1, Q8WUK0); 1-acyl-sn-glycerol-3-phosphate acyltransferase epsilon (AGPAT5, Q9NUQ2)

Metabolites:
CDP-DG(a-21:0/i-20:0); CDP-DG(i-12:0/i-22:0); CL(i-12:0/i-22:0/a-21:0/i-20:0); Coenzyme A; Cytidine monophosphate; Cytidine triphosphate; Dihydroxyacetone phosphate; Glycerol 3-phosphate; Hydrogen Ion; Isodocosanoyl-CoA; Isododecanoyl-CoA; LPA(i-12:0/0:0); NAD; NADH; PA(i-12:0/i-22:0); PG(i-12:0/i-22:0); PGP(i-12:0/i-22:0); Phosphate; Pyrophosphate; Water

References:
PMID 16678169, PMID 21173190, PMID 22409430, PMID 18238778, PMID 16460752, PMID 24549054, PMID 7772607, PMID 14702039, PMID 17974005